One subsystem of tarmodelspmobe2 (hongzhonglu/AlphaGEM), a genome-scale metabolic model of an organism or community that the file does not name: 32 reactions and 36 genes.

reaction | equation | compartment | EC | gene rule | PMID
mitochondrial alcohol dehydrogenase | acetaldehyde + H+ + NADH => ethanol + NAD | mitochondrion | 1.1.1.1 | Q09669 or Q9P6I8 or P00332 or Q9P6I8 or P78870 | 12499363
aldehyde dehydrogenase (acetylaldehyde, NAD) | acetaldehyde + H2O + NAD => acetate + 2 H+ + NADH | mitochondrion | 1.2.1.5 | O59808 | 15256563
D-fructose 1-phosphate D-glyceraldehyde-3-phosphate-lyase | D-fructose 1-phosphate <=> D-glyceraldehyde + dihydroxyacetone phosphate | cytosol | 4.1.2.13 | P36580 | -
fructose-bisphosphate aldolase | D-fructose 1,6-bisphosphate <=> dihydroxyacetone phosphate + glyceraldehyde 3-phosphate | cytosol | 4.1.2.13 | P36580 | 8435847
sedoheptulose 1,7-bisphosphate D-glyceraldehyde-3-phosphate-lyase | sedoheptulose 1,7-bisphosphate <=> D-erythrose 4-phosphate + dihydroxyacetone phosphate | cytosol | 4.1.2.13 | P36580 | -
triose-phosphate isomerase | dihydroxyacetone phosphate <=> glyceraldehyde 3-phosphate | cytosol | 5.3.1.1 | P07669 | 6759603
glyceraldehyde-3-phosphate dehydrogenase | glyceraldehyde 3-phosphate + NAD + phosphate <=> 1,3-bisphospho-D-glycerate + H+ + NADH | cytosol | 1.2.1.12 | P78780 or O43026 or O43026 or P78958 | 3905788
diphosphoglyceromutase | 1,3-bisphospho-D-glycerate <=> 2,3-bisphospho-D-glyceric acid + H+ | cytosol | 5.4.2.11 | U3H041 or Q09676 or P36623 or Q09676 or Q9UT63 | 6313356
phosphoglycerate kinase | 1,3-bisphospho-D-glycerate + ADP <=> 3-phosphonato-D-glycerate(3-) + ATP | cytosol | 2.7.2.3 | O60101 | 6347186
phosphoglycerate mutase | 3-phosphonato-D-glycerate(3-) <=> 2-phospho-D-glyceric acid | cytosol | 5.4.2.11 | O94461 or U3H041 or Q09676 or P36623 or Q09676 or Q9UT63 | 3033435
enolase | 2-phospho-D-glyceric acid <=> H2O + phosphoenolpyruvate | cytosol | 4.2.1.11 | Q8NKC2 or P40370 | 7520111
pyruvate kinase | ADP + H+ + phosphoenolpyruvate => ATP + pyruvate | cytosol | 2.7.1.40 | Q10208 | 6185493
pyruvate decarboxylase | H+ + pyruvate => acetaldehyde + CO2 | cytosol | 4.1.1.-, 4.1.1.1, 4.1.1.43, 4.1.1.74 | Q09737 or Q9P7P6 or O42873 or Q9P7P6 or Q92345 | -
aldehyde dehydrogenase (acetaldehyde, NADP) | acetaldehyde + H2O + NADP(+) => acetate + 2 H+ + NADPH | cytosol | 1.2.1.4 | O59808 | 15256563
pyruvate decarboxylase (acetoin-forming) | acetaldehyde + H+ + pyruvate => (R)-acetoin + CO2 | cytosol | 4.1.1.-, 4.1.1.1, 4.1.1.43, 4.1.1.74 | Q09737 or Q9P7P6 or O42873 or Q9P7P6 or Q92345 | 12902239
alcohol dehydrogenase, (acetaldehyde to ethanol) | acetaldehyde + H+ + NADH => ethanol + NAD | cytosol | 1.1.1.1 | Q9P6I8 or P00332 or Q9P6I8 or P78870 | 12499363
alcohol dehydrogenase (ethanol to acetaldehyde) | ethanol + NAD => acetaldehyde + H+ + NADH | cytosol | 1.1.1.1 | Q9P6I8 or P00332 or Q9P6I8 or P78870 | 12702265
acetaldehyde dehydrogenase | acetaldehyde + H2O + NAD => acetate + 2 H+ + NADH | cytosol | 1.2.1.3 | Q9P7K9 or O59808 or Q9URW9 or O59808 or O14293 | -
hexokinase (D-fructose:ATP) | ATP + D-fructose => ADP + D-fructose 6-phosphate + H+ | cytosol | 2.7.1.1 | P50521 or Q09756 | -
glucose-6-phosphate isomerase | D-glucose 6-phosphate <=> D-fructose 6-phosphate | cytosol | 5.3.1.9 | P78917 | 8435847
phosphofructokinase | ATP + D-fructose 6-phosphate => ADP + D-fructose 1,6-bisphosphate + H+ | cytosol | 2.7.1.11 | O42938 and O42938 | 3007939
fructose-bisphosphatase | D-fructose 1,6-bisphosphate + H2O => D-fructose 6-phosphate + phosphate | cytosol | 3.1.3.11 | P09202 | -
hexokinase (D-glucose:ATP) | ATP + D-glucose => ADP + D-glucose 6-phosphate + H+ | cytosol | 2.7.1.1, 2.7.1.2 | P50521 or Q09756 | 6394965
hexokinase (D-mannose:ATP) | ATP + D-mannose => ADP + D-mannose 6-phosphate + H+ | cytosol | 2.7.1.1 | P50521 or Q09756 | -
pyruvate dehydrogenase | CoA + NAD + pyruvate => acetyl-CoA + CO2 + NADH | mitochondrion | 1.2.4.1, 1.8.1.4, 2.3.1.12 | Q09171 and Q10489 and O00087 and O94709 and O59816 | 8433986
ATP:D-fructose 6-phosphotransferase | ATP + D-fructose => ADP + H+ + beta-D-Fructose 6-phosphate | cytosol | 2.7.1.1 | P50521 or Q09756 | -
ATP:beta-D-glucose 6-phosphotransferase | ATP + beta-D-Glucose => ADP + H+ + beta-D-Glucose 6-phosphate | cytosol | 2.7.1.1 | P50521 or Q09756 | -
ATP:alpha-D-glucose 6-phosphotransferase | ATP + alpha-D-Glucose => ADP + H+ + alpha-D-Glucose 6-phosphate | cytosol | 2.7.1.1 | P50521 or Q09756 | -
ATP:D-glucosamine 6-phosphotransferase | ATP + D-Glucosamine => ADP + alpha-D-glucosamine 6-phosphate + H+ | cytosol | 2.7.1.1 | P50521 or Q09756 | -
ATP:D-fructose 6-phosphotransferase | ATP + beta-D-Fructose => ADP + H+ + beta-D-Fructose 6-phosphate | cytosol | 2.7.1.1 | P50521 or Q09756 | -
phosphofructokinase (s7p) | ATP + sedoheptulose 7-phosphate => ADP + H+ + sedoheptulose 1,7-bisphosphate | cytosol | 2.7.1.11 | O42938 and O42938 | -
sedoheptulose bisphosphatase | H2O + sedoheptulose 1,7-bisphosphate => phosphate + sedoheptulose 7-phosphate | cytosol | 3.1.3.37 | U3H041 or Q09676 or P36623 or U3H041 or Q9UT63 | 21663798, 22672422

Genes: Q9P6I8, P00332, P78870, Q09669, O59808, P36580, U3H041, Q09676, P36623, Q9UT63, Q8NKC2, P40370, P09202, P78917, P78780, O43026, P78958, P50521, Q09756, O42938, O60101, O94461, Q09737, Q9P7P6, O42873, Q92345, Q09171, Q10489, O00087, O94709, O59816, Q10208, P07669, Q9P7K9, Q9URW9, O14293

Subsystem: Glycolysis / gluconeogenesis